A KEGG organism pathway
Organism: Sporosarcina sp. FA9 (Prokaryotes > Bacteria > Bacilli > Sporosarcina)
Genes are placed on KEGG's reference pathway by orthology. The organism may not use every step.
Only part of this genome's gene assignments is listed here.

Reactions
  Phenylpyruvate <=> L-Phenylalanine. L-Phenylalanine + 2-Oxoglutarate <=> Phenylpyruvate + L-Glutamate (R00694, EC 2.6.1.9). Catalysed by histidinol-phosphate aminotransferase: hisC (ACP8HH_08225), hisC (ACP8HH_12515).
  L-Phenylalanine <=> Phenylpyruvate. L-Phenylalanine + H2O + NAD+ <=> Phenylpyruvate + Ammonia + NADH + H+ (R00688, EC 1.4.1.20). Catalysed by phenylalanine dehydrogenase: ACP8HH_12780.

This pathway is Phenylalanine metabolism - Sporosarcina sp. FA9.
KEGG pathway spoq00360
Class: Metabolism > Amino acid metabolism
